Glucosinolate biosynthesis in Oligotropha carboxidovorans (strain ATCC 49405 / DSM 1227 / OM5)
Subsystem of Path2Models BMID000000140297, a genome-scale metabolic model of Oligotropha carboxidovorans (strain ATCC 49405 / DSM 1227 / OM5). It holds 3 reactions and 4 genes.
The model assigns no subsystems; reactions are grouped by the KEGG pathway of their KEGG reaction, so a group may be only a fragment of its pathway. Arrows are two-way because the pipeline did not curate directions.

1. L-Valine:2-oxoglutarate aminotransferase (MNXR32586_i), EC 2.6.1.42, 2.6.1.6
   3-methyl-2-oxobutanoate + L-glutamate ⇌ L-valine zwitterion + 2-oxoglutarate  (intracellular)
   Genes: OCAR_5218 or OCAR_7205 or MetaCyc_GJPZ_906_MONOMER or MetaCyc_GJPZ_2750_MONOMER

2. L-Isoleucine:2-oxoglutarate aminotransferase (MNXR31743_i), EC 2.6.1.42, 2.6.1.67
   2-oxoglutarate + L-isoleucine zwitterion ⇌ (S)-3-methyl-2-oxovalerate + L-glutamate  (intracellular)
   Genes: OCAR_5218 or OCAR_7205 or MetaCyc_GJPZ_906_MONOMER or MetaCyc_GJPZ_2750_MONOMER

3. L-Leucine:2-oxoglutarate aminotransferase (MNXR31792_i), EC 2.6.1.42, 2.6.1.6, 2.6.1.67
   4-methyl-2-oxopentanoate + L-glutamate ⇌ L-leucine zwitterion + 2-oxoglutarate  (intracellular)
   Genes: OCAR_5218 or OCAR_7205 or MetaCyc_GJPZ_906_MONOMER or MetaCyc_GJPZ_2750_MONOMER

Genes: OCAR_5218, OCAR_7205, MetaCyc_GJPZ_906_MONOMER, MetaCyc_GJPZ_2750_MONOMER